Pathway: Efferocytosis - Serratia sp. HRI
KEGG pathway serh04148
Organism: Serratia sp. HRI (Prokaryotes > Bacteria > Enterobacteria > Serratia)
Derived from the reference map by orthology, which does not show that the pathway is active here.
Only part of this genome's gene assignments is listed here.
Class: Cellular Processes > Transport and catabolism

Genes
speF (GF111_10700): (GenBank) ornithine decarboxylase SpeF [K01581; EC 4.1.1.17]
speF (GF111_16580): (GenBank) ornithine decarboxylase SpeF [K01581; EC 4.1.1.17]
